A KEGG organism pathway
Organism: Vibrio parahaemolyticus O1:K33 CDC_K4557 (Prokaryotes > Bacteria > other Gammaproteobacteria > Vibrio)
Derived from the reference map by orthology, which does not show that the pathway is active here.

[Reaction sequence 1]
1) Oxaloacetate => Phosphoenolpyruvate. ATP + Oxaloacetate <=> ADP + Phosphoenolpyruvate + CO2 (R00341, EC 4.1.1.49). Catalysed by phosphoenolpyruvate carboxykinase (ATP): M636_21150.
2) Phosphoenolpyruvate <=> 2-Phospho-D-glycerate. 2-Phospho-D-glycerate <=> Phosphoenolpyruvate + H2O (R00658, EC 4.2.1.11). Catalysed by enolase 1/2/3: eno (M636_09105).
3) 2-Phospho-D-glycerate <=> 3-Phospho-D-glycerate (R01518, EC 5.4.2.12). Catalysed by 2,3-bisphosphoglycerate-independent phosphoglycerate mutase: M636_23285.
4) 3-Phospho-D-glycerate <=> 3-Phospho-D-glyceroyl phosphate. ATP + 3-Phospho-D-glycerate <=> ADP + 3-Phospho-D-glyceroyl phosphate (R01512, EC 2.7.2.3). Catalysed by phosphoglycerate kinase: M636_08925.
5) 3-Phospho-D-glyceroyl phosphate <=> D-Glyceraldehyde 3-phosphate. D-Glyceraldehyde 3-phosphate + Orthophosphate + NAD+ <=> 3-Phospho-D-glyceroyl phosphate + NADH + H+ (R01061, EC 1.2.1.12). Catalysed by glyceraldehyde 3-phosphate dehydrogenase (phosphorylating): M636_11130, M636_05540.
6) D-Glyceraldehyde 3-phosphate <=> Glycerone phosphate (R01015, EC 5.3.1.1). Catalysed by triosephosphate isomerase (TIM): M636_20580.
7) Glycerone phosphate + D-Glyceraldehyde 3-phosphate <=> D-Fructose 1,6-bisphosphate. D-Fructose 1,6-bisphosphate <=> Glycerone phosphate + D-Glyceraldehyde 3-phosphate (R01068, EC 4.1.2.13). Catalysed by fructose-bisphosphate aldolase, class II: M636_08930.
8) D-Fructose 1,6-bisphosphate => D-Fructose 6-phosphate. D-Fructose 1,6-bisphosphate + H2O <=> D-Fructose 6-phosphate + Orthophosphate (R00762, EC 3.1.3.11). Catalysed by fructose-1,6-bisphosphatase II: M636_20555; fructose-1,6-bisphosphatase I: M636_20190.

[Reaction sequence 2]
1) Pyruvate + Thiamin diphosphate => 2-(alpha-Hydroxyethyl)thiamine diphosphate. Pyruvate + Thiamin diphosphate <=> 2-(alpha-Hydroxyethyl)thiamine diphosphate + CO2 (R00014, EC 1.2.4.1). Catalysed by pyruvate dehydrogenase E1 component: aceE (M636_09360).
2) 2-(alpha-Hydroxyethyl)thiamine diphosphate + Enzyme N6-(lipoyl)lysine <=> [Dihydrolipoyllysine-residue acetyltransferase] S-acetyldihydrolipoyllysine + Thiamin diphosphate (R03270, EC 1.2.4.1). Catalysed by pyruvate dehydrogenase E1 component: aceE.
3) [Dihydrolipoyllysine-residue acetyltransferase] S-acetyldihydrolipoyllysine <=> Acetyl-CoA + Enzyme N6-(dihydrolipoyl)lysine. Acetyl-CoA + Enzyme N6-(dihydrolipoyl)lysine <=> CoA + [Dihydrolipoyllysine-residue acetyltransferase] S-acetyldihydrolipoyllysine (R02569, EC 2.3.1.12). Catalysed by pyruvate dehydrogenase E2 component (dihydrolipoyllysine-residue acetyltransferase): M636_09365.
- Alternative to steps 1-3: Pyruvate => Acetyl-CoA. Pyruvate + CoA + NAD+ <=> Acetyl-CoA + CO2 + NADH + H+ (R00209, EC 1.2.1.104). Catalysed by pyruvate dehydrogenase E1 component: aceE; dihydrolipoyl dehydrogenase: M636_09370; pyruvate dehydrogenase E2 component (dihydrolipoyllysine-residue acetyltransferase): M636_09365.
4) Enzyme N6-(dihydrolipoyl)lysine <=> Enzyme N6-(lipoyl)lysine. Enzyme N6-(dihydrolipoyl)lysine + NAD+ <=> Enzyme N6-(lipoyl)lysine + NADH + H+ (R07618, EC 1.8.1.4). Catalysed by dihydrolipoyl dehydrogenase: M636_09370.

[Reaction sequence 3 (genes listed for only part of it)]
1) alpha-D-Glucose => alpha-D-Glucose 6-phosphate. Reaction R01786 or R02189 or R09085. No gene is listed for this step.
2) alpha-D-Glucose 6-phosphate <=> D-Fructose 6-phosphate (R13199, EC 5.3.1.9). Catalysed by glucose-6-phosphate isomerase: pgi (M636_23815).
3) D-Fructose 6-phosphate => D-Fructose 1,6-bisphosphate. ATP + D-Fructose 6-phosphate <=> ADP + D-Fructose 1,6-bisphosphate (R00756, EC 2.7.1.11). Catalysed by 6-phosphofructokinase 1: M636_23155.
4) D-Fructose 1,6-bisphosphate <=> Glycerone phosphate + D-Glyceraldehyde 3-phosphate. Reaction R01068 (M636_08930), as in step 7 of reaction sequence 1.
5) Glycerone phosphate <=> D-Glyceraldehyde 3-phosphate. Reaction R01015 (M636_20580), as in step 6 of reaction sequence 1.
6) D-Glyceraldehyde 3-phosphate <=> 3-Phospho-D-glyceroyl phosphate. Reaction R01061 (M636_11130, M636_05540), as in step 5 of reaction sequence 1.
7) 3-Phospho-D-glyceroyl phosphate <=> 3-Phospho-D-glycerate. Reaction R01512 (M636_08925), as in step 4 of reaction sequence 1.
8) 3-Phospho-D-glycerate <=> 2-Phospho-D-glycerate. Reaction R01518 (M636_23285), as in step 3 of reaction sequence 1.
9) 2-Phospho-D-glycerate <=> Phosphoenolpyruvate. Reaction R00658 (eno), as in step 2 of reaction sequence 1.
10) Phosphoenolpyruvate => Pyruvate. ATP + Pyruvate <=> ADP + Phosphoenolpyruvate (R00200, EC 2.7.1.40). Catalysed by pyruvate kinase: M636_03565, M636_11640, M636_19985.

[Further reactions]
- alpha-D-Glucose <=> beta-D-Glucose (R01602, EC 5.1.3.3). Catalysed by aldose 1-epimerase: galM (M636_09955), M636_02935.
- alpha-D-Glucose 6-phosphate <=> beta-D-Glucose 6-phosphate (R02739, EC 5.1.3.15, 5.3.1.9). Catalysed by glucose-6-phosphate 1-epimerase: M636_11125; glucose-6-phosphate isomerase: pgi.
- alpha-D-Glucose 6-phosphate <=> beta-D-Fructose 6-phosphate (R02740, EC 5.3.1.9). Catalysed by glucose-6-phosphate isomerase: pgi.
- Pyruvate <=> Phosphoenolpyruvate. ATP + Pyruvate + H2O <=> AMP + Phosphoenolpyruvate + Orthophosphate (R00199, EC 2.7.9.2). Catalysed by pyruvate, water dikinase: M636_01145.
- Acetate => Acetyl-CoA. ATP + Acetate + CoA <=> AMP + Diphosphate + Acetyl-CoA (R00235, EC 6.2.1.1). Catalysed by acetyl-CoA synthetase: M636_23045.
- Acetaldehyde <=> Acetate. Acetaldehyde + NADP+ + H2O <=> Acetate + NADPH + H+ (R00711, EC 1.2.1.-). Catalysed by aldehyde dehydrogenase: M636_13560.
- (S)-Lactate <=> Pyruvate. (S)-Lactate + NAD+ <=> Pyruvate + NADH + H+ (R00703, EC 1.1.1.27). Catalysed by L-lactate dehydrogenase: M636_00065.
- Ethanol <=> Acetaldehyde. Ethanol + NAD+ <=> Acetaldehyde + NADH + H+ (R00754, EC 1.1.1.1). Catalysed by S-(hydroxymethyl)glutathione dehydrogenase / alcohol dehydrogenase: M636_07835; acetaldehyde dehydrogenase / alcohol dehydrogenase: M636_11240; alcohol dehydrogenase: M636_02050.
- D-Glucose 1-phosphate <=> alpha-D-Glucose 6-phosphate (R00959, EC 5.4.2.2). Catalysed by phosphoglucomutase: M636_17590.
- D-Glucose => alpha-D-Glucose 6-phosphate. Protein N(pi)-phospho-L-histidine + D-Glucose <=> Protein histidine + alpha-D-Glucose 6-phosphate (R02738, EC 2.7.1.199). Catalysed by sugar PTS system EIIA component: M636_17790; glucose PTS system EIICB or EIICBA component: M636_11600, M636_07140.
- Salicin => Salicin 6-phosphate. Protein N(pi)-phospho-L-histidine + Salicin <=> Protein histidine + Salicin 6-phosphate (R04394, EC 2.7.1.-). Catalysed by sugar PTS system EIIA component: M636_17790.
- Salicin 6-phosphate => beta-D-Glucose 6-phosphate. Salicin 6-phosphate + H2O <=> Salicyl alcohol + beta-D-Glucose 6-phosphate (R05134, EC 3.2.1.86). Catalysed by 6-phospho-beta-glucosidase: M636_08655, M636_07280; 6-phospho-beta-glucosidase: M636_00235.
- Arbutin => Arbutin 6-phosphate. Protein N(pi)-phospho-L-histidine + Arbutin <=> Protein histidine + Arbutin 6-phosphate (R05132, EC 2.7.1.-). Catalysed by sugar PTS system EIIA component: M636_17790.
- Arbutin 6-phosphate => beta-D-Glucose 6-phosphate. Arbutin 6-phosphate + H2O <=> Hydroquinone + beta-D-Glucose 6-phosphate (R05133, EC 3.2.1.86). Catalysed by 6-phospho-beta-glucosidase: M636_08655, M636_07280; 6-phospho-beta-glucosidase: M636_00235.

[Compounds on the reference map, across all species]
Pyruvate; Acetyl-CoA; D-Glucose; Acetate; Oxaloacetate; Thiamin diphosphate; Phosphoenolpyruvate; Acetaldehyde; D-Fructose 6-phosphate; D-Glucose 1-phosphate; Glycerone phosphate; D-Glyceraldehyde 3-phosphate; (S)-Lactate; 3-Phospho-D-glycerate; beta-D-Glucose; 3-Phospho-D-glyceroyl phosphate; alpha-D-Glucose; D-Fructose 1,6-bisphosphate; Ethanol; 2-Phospho-D-glycerate; alpha-D-Glucose 6-phosphate; 2,3-Bisphospho-D-glycerate; beta-D-Glucose 6-phosphate; Salicin; 2-(alpha-Hydroxyethyl)thiamine diphosphate; Arbutin; Arbutin 6-phosphate; Salicin 6-phosphate; Enzyme N6-(lipoyl)lysine; Enzyme N6-(dihydrolipoyl)lysine; [Dihydrolipoyllysine-residue acetyltransferase] S-acetyldihydrolipoyllysine

Name of this pathway: Glycolysis / Gluconeogenesis - Vibrio parahaemolyticus O1:K33 CDC_K4557
KEGG pathway vpk00010
Class: Metabolism > Carbohydrate metabolism

Glycolysis is the process of converting glucose into pyruvate and generating small amounts of ATP (energy) and NADH (reducing power). It is a central pathway that produces important precursor metabolites: six-carbon compounds of glucose-6P and fructose-6P and three-carbon compounds of glycerone-P, glyceraldehyde-3P, glycerate-3P, phosphoenolpyruvate, and pyruvate. Acetyl-CoA, another important precursor metabolite, is produced by oxidative decarboxylation of pyruvate. When the enzyme genes of this pathway are examined in completely sequenced genomes, the reaction steps of three-carbon compounds from glycerone-P to pyruvate form a conserved core module, which is found in almost all organisms and which sometimes contains operon structures in bacterial genomes. Gluconeogenesis is a synthesis pathway of glucose from noncarbohydrate precursors. It is essentially a reversal of glycolysis with minor variations of alternative paths.

[Modules complete in this genome]
- Glycolysis, core module involving three-carbon compounds (M00002)
- Gluconeogenesis, oxaloacetate => fructose-6P (M00003)
- Pyruvate oxidation, pyruvate => acetyl-CoA (M00307)

[Related pathways]
- Citrate cycle (TCA cycle); Pentose phosphate pathway; Starch and sucrose metabolism; Pyruvate metabolism; Propanoate metabolism; Carbon fixation by Calvin cycle
